KBase model GCF_001548075.1: Reactions with no subsystem (part 1 of 2)
Organism: Rhodovulum sulfidophilum
210 reactions and 204 genes.

1. FACOAL160(ISO), EC 6.2.1.3
   ATP + CoA + fa6 → PPi + AMP + fa6coa  (cytosol)
   Genes: NHU_RS17595 and NHU_RS17925 and NHU_RS15825 and NHU_RS08965 and NHU_RS18130 and NHU_RS21405

2. isohexadecanoyl-1-acylglycerol-3-phosphate O-acyltransferase, EC 2.3.1.51
   fa6coa + 1-isohexadecanoyl-sn-glycerol 3-phosphate → CoA + H+ + 1,2-diisohexadecanoyl-sn-glycerol 3-phosphate  (cytosol)
   Genes: NHU_RS11860

3. isohexadecanoyl-phosphatidate cytidylyltransferase, EC 2.7.7.41
   CTP + 1,2-diisohexadecanoyl-sn-glycerol 3-phosphate ⇌ PPi + H+ + CDP-1,2-diisohexadecanoylglycerol  (cytosol)
   Genes: NHU_RS09785

4. isohexadecanoyl-CDPdiacylglycerol-serine O-phosphatidyltransferase, EC 2.7.8.8
   L-Serine + CDP-1,2-diisohexadecanoylglycerol → CMP + 2 H+ + Diisohexadecanoylphosphatidylserine  (cytosol)
   Genes: NHU_RS03250

5. isohexadecanoyl-phosphatidylserine decarboxylase, EC 4.1.1.65
   2 H+ + Diisohexadecanoylphosphatidylserine ⇌ CO2 + Diisohexadecanoylphosphatidylethanolamine  (cytosol)
   Genes: NHU_RS03245

6. isohexadecanoyl-CDPdiacylglycerol:sn-glycerol-3-phosphate 3-phosphatidyltransferase, EC 2.7.8.5
   Glycerol-3-phosphate + CDP-1,2-diisohexadecanoylglycerol ⇌ CMP + Diisohexadecanoylphosphatidylglycerophosphate  (cytosol)
   Genes: NHU_RS16780

7. isohexadecanoyl-Phosphatidylglycerophosphate phosphohydrolase, EC 3.1.3.27
   H2O + Diisohexadecanoylphosphatidylglycerophosphate → Phosphate + H+ + Diisohexadecanoylphosphatidylglycerol  (cytosol)
   Genes: NHU_RS10005

8. isohexadecanoyl-glycerol-3-phosphate O-acyltransferase, EC 2.3.1.15
   Glycerol-3-phosphate + fa6coa → CoA + 1-isohexadecanoyl-sn-glycerol 3-phosphate  (cytosol)
   Genes: NHU_RS06735 and NHU_RS13425

9. 14-methyl-pentadecanoyl-ACP:[acyl-carrier-protein] transferase, EC 2.3.1.0
   CoA + 2 H+ + 14-methyl-pentadecanoyl-ACP ⇌ fa6coa + ACP  (cytosol)
   Genes: NHU_RS04215 and NHU_RS02820 and NHU_RS00695 and NHU_RS10890 and NHU_RS04170

10. [Acyl-carrier-protein] acetyltransferase
   CoA + Myristoyl-ACP ⇌ Myristoyl-CoA + ACP  (cytosol)
   Genes: NHU_RS04215 and NHU_RS02820 and NHU_RS00695 and NHU_RS10890 and NHU_RS04170

11. myristoyl-glycerol-3-phosphate O-acyltransferase, EC 2.3.1.15
   Glycerol-3-phosphate + Myristoyl-CoA → CoA + 1-tetradecanoyl-sn-glycerol 3-phosphate  (cytosol)
   Genes: NHU_RS06735 and NHU_RS13425

12. myristoyl-1-acylglycerol-3-phosphate O-acyltransferase, EC 2.3.1.51
   H+ + Myristoyl-CoA + 1-tetradecanoyl-sn-glycerol 3-phosphate → CoA + 1,2-ditetradecanoyl-sn-glycerol 3-phosphate  (cytosol)
   Genes: NHU_RS11860

13. stearyl-ACP:[acyl-carrier-protein] transferase, EC 2.3.1.3
   CoA + H+ + Octodecanoyl-ACP ⇌ strcoa + ACP  (cytosol)
   Genes: NHU_RS04215 and NHU_RS02820 and NHU_RS00695 and NHU_RS10890 and NHU_RS04170

14. stearoyl-1-acylglycerol-3-phosphate O-acyltransferase, EC 2.3.1.51
   H+ + strcoa + 1-octadecanoyl-sn-glycerol 3-phosphate → CoA + 1,2-dioctadecanoyl-sn-glycerol 3-phosphate  (cytosol)
   Genes: NHU_RS11860

15. 13-methyl-tetra-decanoyl-ACP:[acyl-carrier-protein] transferase, EC 2.3.1.0
   CoA + 2 H+ + 13-methyl-tetra-decanoyl-ACP ⇌ fa3coa + ACP  (cytosol)
   Genes: NHU_RS04215 and NHU_RS02820 and NHU_RS00695 and NHU_RS10890 and NHU_RS04170

16. isopentadecanoyl-glycerol-3-phosphate O-acyltransferase, EC 2.3.1.15
   Glycerol-3-phosphate + fa3coa → CoA + 1-isopentadecanoyl-sn-glycerol 3-phosphate  (cytosol)
   Genes: NHU_RS06735 and NHU_RS13425

17. isopentadecanoyl-1-acylglycerol-3-phosphate O-acyltransferase, EC 2.3.1.51
   fa3coa + 1-isopentadecanoyl-sn-glycerol 3-phosphate → CoA + H+ + 1,2-diisopentadecanoyl-sn-glycerol 3-phosphate  (cytosol)
   Genes: NHU_RS11860

18. isopentadecanoyl-phosphatidate cytidylyltransferase, EC 2.7.7.41
   CTP + 1,2-diisopentadecanoyl-sn-glycerol 3-phosphate ⇌ PPi + H+ + CDP-1,2-diisopentadecanoylglycerol  (cytosol)
   Genes: NHU_RS09785

19. isopentadecanoyl-CDPdiacylglycerol:sn-glycerol-3-phosphate 3-phosphatidyltransferase, EC 2.7.8.5
   Glycerol-3-phosphate + CDP-1,2-diisopentadecanoylglycerol ⇌ CMP + Diisopentadecanoylphosphatidylglycerophosphate  (cytosol)
   Genes: NHU_RS16780

20. isopentadecanoyl-Phosphatidylglycerophosphate phosphohydrolase, EC 3.1.3.27
   H2O + Diisopentadecanoylphosphatidylglycerophosphate → Phosphate + H+ + Diisopentadecanoylphosphatidylglycerol  (cytosol)
   Genes: NHU_RS10005

21. isopentadecanoyl-CDPdiacylglycerol-serine O-phosphatidyltransferase, EC 2.7.8.8
   L-Serine + CDP-1,2-diisopentadecanoylglycerol → CMP + 2 H+ + Diisopentadecanoylphosphatidylserine  (cytosol)
   Genes: NHU_RS03250

22. isopentadecanoyl-phosphatidylserine decarboxylase, EC 4.1.1.65
   2 H+ + Diisopentadecanoylphosphatidylserine ⇌ CO2 + Diisopentadecanoylphosphatidylethanolamine  (cytosol)
   Genes: NHU_RS03245

23. 2-methylbutanoyl-CoA:[acyl-carrier-protein] transferase, EC 2.3.1.0
   2-Methylbutyryl-CoA + ACP ⇌ CoA + H+ + 2-methylbutyryl-ACP  (cytosol)
   Genes: NHU_RS02820 and NHU_RS00695 and NHU_RS10890 and NHU_RS04215 and NHU_RS04170

24. 4-methyl-3-oxo-hexanoyl-ACP:malonyl-[acyl-carrier-protein] C-acyltransferase (decarboxylating), EC 2.3.1.0
   Malonyl-acyl-carrierprotein- + 2-methylbutyryl-ACP → CO2 + ACP + 4-methyl-3-oxo-hexanoyl-ACP  (cytosol)
   Genes: NHU_RS06730 and NHU_RS13795

25. 2-methylpropionyl-CoA:[acyl-carrier-protein] transferase, EC 2.3.1.0
   Isobutyryl-CoA + ACP ⇌ CoA + H+ + isobutyryl-ACP  (cytosol)
   Genes: NHU_RS04215 and NHU_RS02820 and NHU_RS00695 and NHU_RS10890 and NHU_RS04170

26. 2-methylpropionyl-ACP:malonyl-[acyl-carrier-protein] C-acyltransferase (decarboxylating), EC 2.3.1.0
   Malonyl-acyl-carrierprotein- + isobutyryl-ACP → CO2 + ACP + 4-methyl-3-oxo-pentanoyl-ACP  (cytosol)
   Genes: NHU_RS06730 and NHU_RS13795

27. 14-methyl-hexa-decanoyl-ACP:[acyl-carrier-protein] transferase, EC 2.3.1.0
   CoA + 2 H+ + 14-methyl-hexa-decanoyl-ACP ⇌ fa12coa + ACP  (cytosol)
   Genes: NHU_RS04215 and NHU_RS02820 and NHU_RS00695 and NHU_RS10890 and NHU_RS04170

28. anteisoheptadecanoyl-1-acylglycerol-3-phosphate O-acyltransferase, EC 2.3.1.51
   fa12coa + 1-anteisoheptadecanoyl-sn-glycerol 3-phosphate → CoA + H+ + 1,2-dianteisoheptadecanoyl-sn-glycerol 3-phosphate  (cytosol)
   Genes: NHU_RS11860

29. anteisoheptadecanoyl-phosphatidate cytidylyltransferase, EC 2.7.7.41
   CTP + 1,2-dianteisoheptadecanoyl-sn-glycerol 3-phosphate ⇌ PPi + H+ + CDP-1,2-dianteisoheptadecanoylglycerol  (cytosol)
   Genes: NHU_RS09785

30. anteisoheptadecanoyl-CDPdiacylglycerol-serine O-phosphatidyltransferase, EC 2.7.8.8
   L-Serine + CDP-1,2-dianteisoheptadecanoylglycerol → CMP + 2 H+ + Dianteisoheptadecanoylphosphatidylserine  (cytosol)
   Genes: NHU_RS03250

31. anteisoheptadecanoyl-phosphatidylserine decarboxylase, EC 4.1.1.65
   2 H+ + Dianteisoheptadecanoylphosphatidylserine ⇌ CO2 + Dianteisoheptadecanoylphosphatidylethanolamine  (cytosol)
   Genes: NHU_RS03245

32. GramNegativeBiomass auto biomass
   35.5403 H2O + 40.1102 ATP + 0.00309647 NAD + 0.00309647 NADP + 0.00309647 CoA + 0.00309647 FAD + 0.00309647 Pyridoxal phosphate + 0.00309647 S-Adenosyl-L-methionine + 0.219088 L-Glutamate + 0.00309647 Heme + 0.00309647 Mn2+ + 0.50987 Glycine + 0.00309647 Zn2+ + 0.427934 L-Alanine + 0.135407 GTP + 0.285438 L-Lysine + 0.200831 L-Aspartate + 0.00309647 GSH + 0.00309647 Sulfate + 0.246697 L-Arginine + 0.0841036 CTP + 0.219088 L-Glutamine + 0.179456 L-Serine + 0.00309647 TPP + 0.00309647 Cu2+ + 0.127801 L-Methionine + 0.0908319 UTP + 0.00309647 Ca2+ + 0.0472019 L-Tryptophan + 0.154519 L-Phenylalanine + 0.120677 L-Tyrosine + 0.0761465 L-Cysteine + 0.00309647 Tetrahydrofolate + 0.00309647 Cl- + 0.375389 L-Leucine + 0.0106038 dATP + 0.00309647 Putrescine + 0.0792636 L-Histidine + 0.184355 L-Proline + 0.200831 L-Asparagine + 0.00309647 Co2+ + 0.352233 L-Valine + 0.211073 L-Threonine + 0.00309647 Calomide + 0.00309647 10-Formyltetrahydrofolate + 0.00309647 K+ + 0.00309647 Riboflavin + 0.0214319 dGTP + 0.00309647 Mg + 0.00309647 Spermidine + 0.241799 L-Isoleucine + 0.00309647 5-Methyltetrahydrofolate + 0.0214319 dCTP + 0.0106038 TTP + 0.00309647 Siroheme + 0.0250106 Bactoprenyl diphosphate + 0.00309647 Fe2+ + 0.00309647 fe3 + 0.00309647 ACP + 0.00309647 2-Demethylmenaquinone 8 + 0.0250106 core oligosaccharide lipid A + 0.00309647 Menaquinone 8 + 0.010648 phosphatidylethanolamine dioctadecanoyl + 0.010648 Phosphatidylglycerol dioctadecanoyl + 0.00309647 Ubiquinone-8 + 0.0250106 Peptidoglycan polymer (n subunits) + 0.010648 Diisoheptadecanoylphosphatidylethanolamine + 0.010648 Dianteisoheptadecanoylphosphatidylethanolamine + 0.010648 Diisoheptadecanoylphosphatidylglycerol + 0.010648 Dianteisoheptadecanoylphosphatidylglycerol + 0.010648 Stearoylcardiolipin (B. subtilis) + 0.010648 Isoheptadecanoylcardiolipin (B. subtilis) + 0.010648 Anteisoheptadecanoylcardiolipin (B. subtilis) + Protein biosynthesis + DNA replication + RNA transcription → 40 ADP + 39.9969 Phosphate + 0.48459 PPi + 40 H+ + 0.00309647 Dimethylbenzimidazole + 0.00309647 Cobinamide + Biomass + 0.00309647 apo-ACP + 0.0250106 Peptidoglycan polymer (n-1 subunits)  (cytosol)

33. Peptidoglycan subunit synthesis
   Undecaprenyl-diphospho-N-acetylmuramoyl--N-acetylglucosamine-L-ala-D-glu-meso-2-6-diaminopimeloyl-D-ala-D-ala + Peptidoglycan polymer (n-1 subunits) ⇌ Bactoprenyl diphosphate + Peptidoglycan polymer (n subunits)  (cytosol)
   Genes: NHU_RS20340 and NHU_RS18400

34. anteisoheptadecanoyl-CDPdiacylglycerol:sn-glycerol-3-phosphate 3-phosphatidyltransferase, EC 2.7.8.5
   Glycerol-3-phosphate + CDP-1,2-dianteisoheptadecanoylglycerol ⇌ CMP + Dianteisoheptadecanoylphosphatidylglycerophosphate  (cytosol)
   Genes: NHU_RS16780

35. anteisoheptadecanoyl-Phosphatidylglycerophosphate phosphohydrolase, EC 3.1.3.27
   H2O + Dianteisoheptadecanoylphosphatidylglycerophosphate → Phosphate + H+ + Dianteisoheptadecanoylphosphatidylglycerol  (cytosol)
   Genes: NHU_RS10005

36. anteisoheptadecanoyl-cardiolipin synthase
   2 Dianteisoheptadecanoylphosphatidylglycerol → Glycerol + Anteisoheptadecanoylcardiolipin (B. subtilis)  (cytosol)

37. anteisoheptadecanoyl-glycerol-3-phosphate O-acyltransferase, EC 2.3.1.15
   Glycerol-3-phosphate + fa12coa → CoA + 1-anteisoheptadecanoyl-sn-glycerol 3-phosphate  (cytosol)
   Genes: NHU_RS06735 and NHU_RS13425

38. 12-methyl-tetra-decanoyl-ACP:[acyl-carrier-protein] transferase, EC 2.3.1.0
   CoA + 2 H+ + 12-methyl-tetra-decanoyl-ACP ⇌ fa4coa + ACP  (cytosol)
   Genes: NHU_RS04215 and NHU_RS02820 and NHU_RS00695 and NHU_RS10890 and NHU_RS04170

39. anteisopentadecanoyl-glycerol-3-phosphate O-acyltransferase, EC 2.3.1.15
   Glycerol-3-phosphate + fa4coa → CoA + 1-anteisopentadecanoyl-sn-glycerol 3-phosphate  (cytosol)
   Genes: NHU_RS06735 and NHU_RS13425

40. anteisopentadecanoyl-1-acylglycerol-3-phosphate O-acyltransferase, EC 2.3.1.51
   fa4coa + 1-anteisopentadecanoyl-sn-glycerol 3-phosphate → CoA + H+ + 1,2-dianteisopentadecanoyl-sn-glycerol 3-phosphate  (cytosol)
   Genes: NHU_RS11860

41. anteisopentadecanoyl-phosphatidate cytidylyltransferase, EC 2.7.7.41
   CTP + 1,2-dianteisopentadecanoyl-sn-glycerol 3-phosphate ⇌ PPi + H+ + CDP-1,2-dianteisopentadecanoylglycerol  (cytosol)
   Genes: NHU_RS09785

42. anteisopentadecanoyl-CDPdiacylglycerol-serine O-phosphatidyltransferase, EC 2.7.8.8
   L-Serine + CDP-1,2-dianteisopentadecanoylglycerol → CMP + 2 H+ + Dianteisopentadecanoylphosphatidylserine  (cytosol)
   Genes: NHU_RS03250

43. anteisopentadecanoyl-phosphatidylserine decarboxylase, EC 4.1.1.65
   2 H+ + Dianteisopentadecanoylphosphatidylserine ⇌ CO2 + Dianteisopentadecanoylphosphatidylethanolamine  (cytosol)
   Genes: NHU_RS03245

44. anteisopentadecanoyl-CDPdiacylglycerol:sn-glycerol-3-phosphate 3-phosphatidyltransferase, EC 2.7.8.5
   Glycerol-3-phosphate + CDP-1,2-dianteisopentadecanoylglycerol ⇌ CMP + Dianteisopentadecanoylphosphatidylglycerophosphate  (cytosol)
   Genes: NHU_RS16780

45. anteisopentadecanoyl-Phosphatidylglycerophosphate phosphohydrolase, EC 3.1.3.27
   H2O + Dianteisopentadecanoylphosphatidylglycerophosphate → Phosphate + H+ + Dianteisopentadecanoylphosphatidylglycerol  (cytosol)
   Genes: NHU_RS10005

46. 12-methyl-tridecanoyl-ACP:[acyl-carrier-protein] transferase, EC 2.3.1.0
   CoA + 2 H+ + 12-methyl-tridecanoyl-ACP ⇌ fa1coa + ACP  (cytosol)
   Genes: NHU_RS04215 and NHU_RS02820 and NHU_RS00695 and NHU_RS10890 and NHU_RS04170

47. isotetradecanoyl-1-acylglycerol-3-phosphate O-acyltransferase, EC 2.3.1.51
   fa1coa + 1-isotetradecanoyl-sn-glycerol 3-phosphate → CoA + H+ + 1,2-diisotetradecanoyl-sn-glycerol 3-phosphate  (cytosol)
   Genes: NHU_RS11860

48. isotetradecanoyl-phosphatidate cytidylyltransferase, EC 2.7.7.41
   CTP + 1,2-diisotetradecanoyl-sn-glycerol 3-phosphate ⇌ PPi + H+ + CDP-1,2-diisotetradecanoylglycerol  (cytosol)
   Genes: NHU_RS09785

49. isotetradecanoyl-CDPdiacylglycerol-serine O-phosphatidyltransferase, EC 2.7.8.8
   L-Serine + CDP-1,2-diisotetradecanoylglycerol → CMP + 2 H+ + Diisotetradecanoylphosphatidylserine  (cytosol)
   Genes: NHU_RS03250

50. isotetradecanoyl-phosphatidylserine decarboxylase, EC 4.1.1.65
   2 H+ + Diisotetradecanoylphosphatidylserine ⇌ CO2 + Diisotetradecanoylphosphatidylethanolamine  (cytosol)
   Genes: NHU_RS03245

51. isotetradecanoyl-CDPdiacylglycerol:sn-glycerol-3-phosphate 3-phosphatidyltransferase, EC 2.7.8.5
   Glycerol-3-phosphate + CDP-1,2-diisotetradecanoylglycerol ⇌ CMP + Diisotetradecanoylphosphatidylglycerophosphate  (cytosol)
   Genes: NHU_RS16780

52. isotetradecanoyl-Phosphatidylglycerophosphate phosphohydrolase, EC 3.1.3.27
   H2O + Diisotetradecanoylphosphatidylglycerophosphate → Phosphate + H+ + Diisotetradecanoylphosphatidylglycerol  (cytosol)
   Genes: NHU_RS10005

53. isotetradecanoyl-glycerol-3-phosphate O-acyltransferase, EC 2.3.1.15
   Glycerol-3-phosphate + fa1coa → CoA + 1-isotetradecanoyl-sn-glycerol 3-phosphate  (cytosol)
   Genes: NHU_RS06735 and NHU_RS13425

54. 15-methyl-hexa-decanoyl-ACP:[acyl-carrier-protein] transferase, EC 2.3.1.0
   CoA + 2 H+ + 15-methyl-hexa-decanoyl-ACP ⇌ fa11coa + ACP  (cytosol)
   Genes: NHU_RS04215 and NHU_RS02820 and NHU_RS00695 and NHU_RS10890 and NHU_RS04170

55. isoheptadecanoyl-glycerol-3-phosphate O-acyltransferase, EC 2.3.1.15
   Glycerol-3-phosphate + fa11coa → CoA + 1-isoheptadecanoyl-sn-glycerol 3-phosphate  (cytosol)
   Genes: NHU_RS06735 and NHU_RS13425

56. isoheptadecanoyl-1-acylglycerol-3-phosphate O-acyltransferase, EC 2.3.1.51
   fa11coa + 1-isoheptadecanoyl-sn-glycerol 3-phosphate → CoA + H+ + 1,2-diisoheptadecanoyl-sn-glycerol 3-phosphate  (cytosol)
   Genes: NHU_RS11860

57. isoheptadecanoyl-phosphatidate cytidylyltransferase, EC 2.7.7.41
   CTP + 1,2-diisoheptadecanoyl-sn-glycerol 3-phosphate ⇌ PPi + H+ + CDP-1,2-diisoheptadecanoylglycerol  (cytosol)
   Genes: NHU_RS09785

58. isoheptadecanoyl-CDPdiacylglycerol-serine O-phosphatidyltransferase, EC 2.7.8.8
   L-Serine + CDP-1,2-diisoheptadecanoylglycerol → CMP + 2 H+ + Diisoheptadecanoylphosphatidylserine  (cytosol)
   Genes: NHU_RS03250

59. isoheptadecanoyl-phosphatidylserine decarboxylase, EC 4.1.1.65
   2 H+ + Diisoheptadecanoylphosphatidylserine ⇌ CO2 + Diisoheptadecanoylphosphatidylethanolamine  (cytosol)
   Genes: NHU_RS03245

60. isoheptadecanoyl-CDPdiacylglycerol:sn-glycerol-3-phosphate 3-phosphatidyltransferase, EC 2.7.8.5
   Glycerol-3-phosphate + CDP-1,2-diisoheptadecanoylglycerol ⇌ CMP + Diisoheptadecanoylphosphatidylglycerophosphate  (cytosol)
   Genes: NHU_RS16780

61. isoheptadecanoyl-Phosphatidylglycerophosphate phosphohydrolase, EC 3.1.3.27
   H2O + Diisoheptadecanoylphosphatidylglycerophosphate → Phosphate + H+ + Diisoheptadecanoylphosphatidylglycerol  (cytosol)
   Genes: NHU_RS10005

62. isoheptadecanoyl-cardiolipin synthase
   2 Diisoheptadecanoylphosphatidylglycerol → Glycerol + Isoheptadecanoylcardiolipin (B. subtilis)  (cytosol)

63. 3-methylbutanoyl-CoA:[acyl-carrier-protein] transferase, EC 2.3.1.0
   Isovaleryl-CoA + ACP ⇌ CoA + H+ + isovaleryl-ACP  (cytosol)
   Genes: NHU_RS04215 and NHU_RS02820 and NHU_RS00695 and NHU_RS10890 and NHU_RS04170

64. 3-methylbutanoyl-ACP:malonyl-[acyl-carrier-protein] C-acyltransferase (decarboxylating), EC 2.3.1.0
   Malonyl-acyl-carrierprotein- + isovaleryl-ACP → CO2 + ACP + 5-methyl-3-oxo-hexanoyl-ACP  (cytosol)
   Genes: NHU_RS06730 and NHU_RS13795

65. 5-methyl-3-oxo-hexanoyl-ACP:NADP+ oxidoreductase, EC 1.1.1.0
   NADPH + H+ + 5-methyl-3-oxo-hexanoyl-ACP ⇌ NADP + 5-methyl-3-hydroxy-hexanoyl-ACP  (cytosol)
   Genes: NHU_RS00520 and NHU_RS10885 and NHU_RS20820 and NHU_RS20850

66. 5-methyl-3-hydroxy-hexanoyl-ACP hydro-lyase, EC 4.2.1.0
   5-methyl-3-hydroxy-hexanoyl-ACP → H2O + 5-methyl-trans-hex-2-enoyl-ACP  (cytosol)

67. 5-methyl-trans-hex-2-enoyl-ACP:NAD+ oxidoreductase (A-specific), EC 1.3.1.0
   NADH + H+ + 5-methyl-trans-hex-2-enoyl-ACP → NAD + 5-methyl-hexanoyl-ACP  (cytosol)
   Genes: NHU_RS12650 and NHU_RS04885 and NHU_RS13030

68. 5-methyl-hexanoyl-ACP:malonyl-[acyl-carrier-protein] C-acyltransferase (decarboxylating), EC 2.3.1.0
   Malonyl-acyl-carrierprotein- + 5-methyl-hexanoyl-ACP → CO2 + ACP + 7-methyl-3-oxo-octanoyl-ACP  (cytosol)
   Genes: NHU_RS06730 and NHU_RS13795

69. 7-methyl-3-oxo-octanoyl-ACP:NADP+ oxidoreductase, EC 1.1.1.0
   NADPH + H+ + 7-methyl-3-oxo-octanoyl-ACP ⇌ NADP + 7-methyl-3-hydroxy-octanoyl-ACP  (cytosol)
   Genes: NHU_RS00520 and NHU_RS10885 and NHU_RS20820 and NHU_RS20850

70. 7-methyl-3-hydroxy-octanoyl-ACP hydro-lyase, EC 4.2.1.0
   7-methyl-3-hydroxy-octanoyl-ACP → H2O + 7-methyl-trans-oct-2-enoyl-ACP  (cytosol)

71. 7-methyl-trans-oct-2-enoyl-ACP:NAD+ oxidoreductase (A-specific), EC 1.3.1.0
   NADH + H+ + 7-methyl-trans-oct-2-enoyl-ACP → NAD + 7-methyl-octanoyl-ACP  (cytosol)
   Genes: NHU_RS12650 and NHU_RS04885 and NHU_RS13030

72. 7-methyl-octanoyl-ACP:malonyl-[acyl-carrier-protein] C-acyltransferase (decarboxylating), EC 2.3.1.0
   Malonyl-acyl-carrierprotein- + 7-methyl-octanoyl-ACP → CO2 + ACP + 9-methyl-3-oxo-decanoyl-ACP  (cytosol)
   Genes: NHU_RS06730 and NHU_RS13795

73. 9-methyl-3-oxo-decanoyl-ACP:NADP+ oxidoreductase, EC 1.1.1.0
   NADPH + H+ + 9-methyl-3-oxo-decanoyl-ACP ⇌ NADP + 9-methyl-3-hydroxy-decanoyl-ACP  (cytosol)
   Genes: NHU_RS20850 and NHU_RS10885 and NHU_RS20820 and NHU_RS00520

74. 9-methyl-3-hydroxy-decanoyl-ACP hydro-lyase, EC 4.2.1.0
   9-methyl-3-hydroxy-decanoyl-ACP → H2O + 9-methyl-trans-dec-2-enoyl-ACP  (cytosol)

75. 9-methyl-trans-dec-2-enoyl-ACP:NAD+ oxidoreductase (A-specific), EC 1.3.1.0
   NADH + H+ + 9-methyl-trans-dec-2-enoyl-ACP → NAD + 9-methyl-decanoyl-ACP  (cytosol)
   Genes: NHU_RS12650 and NHU_RS04885 and NHU_RS13030

76. 9-methyl-decanoyl-ACP:malonyl-[acyl-carrier-protein] C-acyltransferase (decarboxylating), EC 2.3.1.0
   Malonyl-acyl-carrierprotein- + 9-methyl-decanoyl-ACP → CO2 + ACP + 11-methyl-3-oxo-dodecanoyl-ACP  (cytosol)
   Genes: NHU_RS06730 and NHU_RS13795

77. 11-methyl-3-oxo-dodecanoyl-ACP:NADP+ oxidoreductase, EC 1.1.1.0
   NADPH + H+ + 11-methyl-3-oxo-dodecanoyl-ACP ⇌ NADP + 11-methyl-3-hydroxy-dodecanoyl-ACP  (cytosol)
   Genes: NHU_RS00520 and NHU_RS10885 and NHU_RS20820 and NHU_RS20850

78. 11-methyl-3-hydroxy-dodecanoyl-ACP hydro-lyase, EC 4.2.1.0
   11-methyl-3-hydroxy-dodecanoyl-ACP → H2O + 11-methyl-trans-dodec-2-enoyl-ACP  (cytosol)

79. 11-methyl-trans-dodec-2-enoyl-ACP:NAD+ oxidoreductase (A-specific), EC 1.3.1.0
   NADH + H+ + 11-methyl-trans-dodec-2-enoyl-ACP → NAD + 11-methyl-dodecanoyl-ACP  (cytosol)
   Genes: NHU_RS12650 and NHU_RS04885 and NHU_RS13030

80. 11-methyl-dodecanoyl-ACP:malonyl-[acyl-carrier-protein] C-acyltransferase (decarboxylating), EC 2.3.1.0
   Malonyl-acyl-carrierprotein- + 11-methyl-dodecanoyl-ACP → CO2 + ACP + 13-methyl-3-oxo-tetra-decanoyl-ACP  (cytosol)
   Genes: NHU_RS06730 and NHU_RS13795

81. 13-methyl-3-oxo-tetra-decanoyl-ACP:NADP+ oxidoreductase, EC 1.1.1.0
   NADPH + H+ + 13-methyl-3-oxo-tetra-decanoyl-ACP ⇌ NADP + 13-methyl-3-hydroxy-tetra-decanoyl-ACP  (cytosol)
   Genes: NHU_RS00520 and NHU_RS10885 and NHU_RS20820 and NHU_RS20850

82. 13-methyl-3-hydroxy-tetra-decanoyl-ACP hydro-lyase, EC 4.2.1.0
   13-methyl-3-hydroxy-tetra-decanoyl-ACP → H2O + 13-methyl-trans-tetra-dec-2-enoyl-ACP  (cytosol)

83. 13-methyl-trans-tetra-dec-2-enoyl-ACP:NAD+ oxidoreductase (A-specific), EC 1.3.1.0
   NADH + H+ + 13-methyl-trans-tetra-dec-2-enoyl-ACP → NAD + 13-methyl-tetra-decanoyl-ACP  (cytosol)
   Genes: NHU_RS12650 and NHU_RS04885 and NHU_RS13030

84. 13-methyl-tetra-decanoyl-ACP:malonyl-[acyl-carrier-protein] C-acyltransferase (decarboxylating), EC 2.3.1.0
   Malonyl-acyl-carrierprotein- + 13-methyl-tetra-decanoyl-ACP → CO2 + ACP + 15-methyl-3-oxo-hexa-decanoyl-ACP  (cytosol)
   Genes: NHU_RS06730 and NHU_RS13795

85. 15-methyl-3-oxo-hexa-decanoyl-ACP:NADP+ oxidoreductase, EC 1.1.1.0
   NADPH + H+ + 15-methyl-3-oxo-hexa-decanoyl-ACP ⇌ NADP + 15-methyl-3-hydroxy-hexa-decanoyl-ACP  (cytosol)
   Genes: NHU_RS00520 and NHU_RS10885 and NHU_RS20820 and NHU_RS20850

86. 15-methyl-3-hydroxy-hexa-decanoyl-ACP hydro-lyase, EC 4.2.1.0
   15-methyl-3-hydroxy-hexa-decanoyl-ACP → H2O + 15-methyl-trans-hexa-dec-2-enoyl-ACP  (cytosol)

87. 15-methyl-trans-hexa-dec-2-enoyl-ACP:NAD+ oxidoreductase (A-specific), EC 1.3.1.0
   NADH + H+ + 15-methyl-trans-hexa-dec-2-enoyl-ACP → NAD + 15-methyl-hexa-decanoyl-ACP  (cytosol)
   Genes: NHU_RS12650 and NHU_RS04885 and NHU_RS13030

88. 4-methyl-3-oxo-pentanoyl-ACP:NADP+ oxidoreductase, EC 1.1.1.0
   NADPH + H+ + 4-methyl-3-oxo-pentanoyl-ACP ⇌ NADP + 4-methyl-3-hydroxy-pentanoyl-ACP  (cytosol)
   Genes: NHU_RS00520 and NHU_RS10885 and NHU_RS20820 and NHU_RS20850

89. 4-methyl-3-oxo-hexanoyl-ACP:NADP+ oxidoreductase, EC 1.1.1.0
   NADPH + H+ + 4-methyl-3-oxo-hexanoyl-ACP ⇌ NADP + 4-methyl-3-hydroxy-hexanoyl-ACP  (cytosol)
   Genes: NHU_RS20850 and NHU_RS10885 and NHU_RS20820 and NHU_RS00520

90. 4-methyl-3-hydroxy-hexanoyl-ACP hydro-lyase, EC 4.2.1.0
   4-methyl-3-hydroxy-hexanoyl-ACP → H2O + 4-methyl-trans-hex-2-enoyl-ACP  (cytosol)

91. 4-methyl-trans-hex-2-enoyl-ACP:NAD+ oxidoreductase (A-specific), EC 1.3.1.0
   NADH + H+ + 4-methyl-trans-hex-2-enoyl-ACP → NAD + 4-methyl-hexanoyl-ACP  (cytosol)
   Genes: NHU_RS12650 and NHU_RS04885 and NHU_RS13030

92. 4-methyl-hexanoyl-ACP:malonyl-[acyl-carrier-protein] C-acyltransferase (decarboxylating), EC 2.3.1.0
   Malonyl-acyl-carrierprotein- + 4-methyl-hexanoyl-ACP → CO2 + ACP + 6-methyl-3-oxo-octanoyl-ACP  (cytosol)
   Genes: NHU_RS06730 and NHU_RS13795

93. 6-methyl-3-oxo-octanoyl-ACP:NADP+ oxidoreductase, EC 1.1.1.0
   NADPH + H+ + 6-methyl-3-oxo-octanoyl-ACP ⇌ NADP + 6-methyl-3-hydroxy-octanoyl-ACP  (cytosol)
   Genes: NHU_RS00520 and NHU_RS10885 and NHU_RS20820 and NHU_RS20850

94. 6-methyl-3-hydroxy-octanoyl-ACP hydro-lyase, EC 4.2.1.0
   6-methyl-3-hydroxy-octanoyl-ACP → H2O + 6-methyl-trans-oct-2-enoyl-ACP  (cytosol)

95. 6-methyl-trans-oct-2-enoyl-ACP:NAD+ oxidoreductase (A-specific), EC 1.3.1.0
   NADH + H+ + 6-methyl-trans-oct-2-enoyl-ACP → NAD + 6-methyl-octanoyl-ACP  (cytosol)
   Genes: NHU_RS12650 and NHU_RS04885 and NHU_RS13030

96. 6-methyl-octanoyl-ACP:malonyl-[acyl-carrier-protein] C-acyltransferase (decarboxylating), EC 2.3.1.0
   Malonyl-acyl-carrierprotein- + 6-methyl-octanoyl-ACP → CO2 + ACP + 8-methyl-3-oxo-decanoyl-ACP  (cytosol)
   Genes: NHU_RS06730 and NHU_RS13795

97. 8-methyl-3-oxo-decanoyl-ACP:NADP+ oxidoreductase, EC 1.1.1.0
   NADPH + H+ + 8-methyl-3-oxo-decanoyl-ACP ⇌ NADP + 8-methyl-3-hydroxy-decanoyl-ACP  (cytosol)
   Genes: NHU_RS00520 and NHU_RS10885 and NHU_RS20820 and NHU_RS20850